# De Novo Triacylglycerol Biosynthesis TG(i-24:0/16:0/13:0) (SMP0149513)

Organism: Mus musculus
Category: Metabolite Pathway / Metabolic

## Summary
A triglyceride (TG, triacylglycerol, TAG, or triacylglyceride) is an ester derived from glycerol and three fatty acids. Triglycerides are the main constituents of body fat in humans and other animals, as well as vegetable fat. They are also present in the blood to enable the bidirectional transference of adipose fat and blood glucose from the liver, and are a major component of human skin oils. (Wikipedia) De novo biosynthesis of triglycerides is also known as the phosphatidic acid pathway, and it is mainly associated with the liver and adipose tissue. All membrane-localized enzymes are coloured dark green in the image. First, dihydroxyacetone phosphate (or glycerone phosphate) from glycolysis is used by the cytosolic enzyme glycerol-3-phosphate dehydrogenase [NAD(+)] to synthesize sn-glycerol 3-phosphate. Second, the mitochondrial outer membrane enzyme glycerol-3-phosphate acyltransferase esterifies an acyl-group to the sn-1 position of sn-glycerol 3-phosphate to form 1-acyl-sn-glycerol 3-phosphate (lysophosphatidic acid or LPA). The next three steps are localized to the endoplasmic reticulum membrane. The enzyme 1-acyl-sn-glycerol-3-phosphate acyltransferase converts LPA into phosphatidic acid (1,2-diacyl-sn-glycerol 3-phosphate) by esterifying an acyl-group to the sn-2 position of the glycerol backbone. Next, magnesium-dependent phosphatidate phosphatase catalyzes the conversion of phosphatidic acid into diacylglycerol. Last, the enzyme diacylglycerol O-acyltransferase synthesizes triacylglycerol from diacylglycerol and a fatty acyl-CoA.

## Reactions among these elements
1. PA(i-24:0/16:0) + Water => DG(i-24:0/16:0/0:0) + Phosphate; catalyst: Phosphatidate phosphatase (Lpin1)
2. DG(i-24:0/16:0/0:0) + Tridecanoyl-CoA => TG(i-24:0/16:0/13:0) + Coenzyme A; catalyst: Diacylglycerol O-acyltransferase
3. Dihydroxyacetone phosphate + NADH => Glycerol 3-phosphate + NAD; catalyst: Glycerol-3-phosphate dehydrogenase [NAD(+)], cytoplasmic (Gpd1)
4. Isotetracosanoyl-CoA + Glycerol 3-phosphate => Coenzyme A + LysoPA(i-24:0/0:0); catalyst: Glycerol-3-phosphate acyltransferase (Gpam)

## Proteins
Glycerol-3-phosphate dehydrogenase [NAD(+)], cytoplasmic (Gpd1, P13707)

## Metabolites
Coenzyme A; DG(i-24:0/16:0/0:0); Dihydroxyacetone phosphate; Glycerol 3-phosphate; Hydrogen Ion; Isotetracosanoyl-CoA; LysoPA(i-24:0/0:0); NAD; NADH; PA(i-24:0/16:0); Phosphate; TG(i-24:0/16:0/13:0); Tridecanoyl-CoA; Water

## References
PMID 3027100, PMID 3755721, PMID 3015943, PMID 1721057, PMID 16682971, PMID 16141072, PMID 9299423, PMID 14656967, PMID 15367102, PMID 11792863, PMID 11138012, PMID 9789033